One subsystem of AGORA2 Helicobacter pylori 98 10, a genome-scale metabolic model of Helicobacter pylori 98 10, version 2.01: 12 reactions and 13 genes.
Reactions are grouped by the subsystem they have in other AGORA2 strains.

1. Erythrose 4-phosphate dehydrogenase, EC 1.2.1.72
   D-Erythrose 4-phosphate + H2O + NAD+ ⇌ 4-Phospho-D-erythronate + 2 H+ + NADH  (cytoplasm)
   Genes: 544405.3.1211.peg or 544405.3.1235.peg
   MetaNetX MNXR1822

2. Erythronate 4-phosphate (4per) dehydrogenase, EC 1.1.1.290
   4-Phospho-D-erythronate + NAD+ ⇌ H+ + NADH + 2-Oxo-3-hydroxy-4-phosphobutanoate  (cytoplasm)
   Genes: 544405.3.1140_4.peg or 544405.3.969_4.peg
   MetaNetX MNXR4160

3. O-Phospho-4-hydroxy-L-threonine:2-oxoglutarate aminotransferase, EC 2.6.1.52
   L-glutamate + 2-Oxo-3-hydroxy-4-phosphobutanoate ⇌ 2-Oxoglutarate + O-Phospho-4-hydroxy-L-threonine  (cytoplasm)
   Genes: 544405.3.548.peg
   MetaNetX MNXR32039

4. 4-Hydroxy-L-threonine synthase, EC 4.2.3.1
   H2O + O-Phospho-4-hydroxy-L-threonine → 4-Hydroxy-L-threonine + phosphate  (cytoplasm)
   Genes: HP9810_RS06630 or WP_001117280.1
   MetaNetX MNXR239

5. NAD-dependent threonine 4-phosphate dehydrogenase, EC 1.1.1.262
   NAD+ + O-Phospho-4-hydroxy-L-threonine ⇌ 2-Amino-3-oxo-4-phosphonooxybutyrate + H+ + NADH  (cytoplasm)
   Genes: 544405.3.587_6.peg
   MetaNetX MNXR85368

6. 4-hydroxythreonine-4-phosphate dehydrogenase, EC 1.1.1.262
   2-Amino-3-oxo-4-phosphonooxybutyrate + H+ → 3-Amino-2-oxopropyl phosphate + CO2  (cytoplasm)
   Genes: WP_001085578.1 or HP9810_RS04885
   MetaNetX MNXR85587

7. pyridoxine 5-phosphate synthase, EC 2.6.99.2
   3-Amino-2-oxopropyl phosphate + 1-deoxy-D-xylulose 5-phosphate → 2 H2O + H+ + Pyridoxine 5-phosphate + phosphate  (cytoplasm)
   Genes: 544405.3.588.peg
   MetaNetX MNXR8716

8. 4-(phosphonooxy)threonine:NAD oxidoreductase
   NAD+ + O-Phospho-4-hydroxy-L-threonine ⇌ 3-Amino-2-oxopropyl phosphate + CO2 + NADH  (cytoplasm)
   Genes: WP_001085578.1 or HP9810_RS04885

9. Pyridoxine biosynthesis glutamine amidotransferase, EC 2.4.2.-
   Glyceraldehyde 3-phosphate + L-glutamine + D-ribulose 5-phosphate(2-) → L-glutamate + 3 H2O + H+ + phosphate + Pyridoxal 5-phosphate  (cytoplasm)
   MetaNetX MNXR79873

10. Pyridoxamine Kinase, EC 2.7.1.35
   ATP + Pyridoxamine → ADP + H+ + Pyridoxamine 5-phosphate  (cytoplasm)
   Genes: HP9810_RS02485 or WP_000261735.1
   Rhea 25107; KEGG R02493; MetaNetX MNXR103357

11. Pyridoxal Kinase, EC 2.7.1.35
   ATP + Pyridoxal → ADP + H+ + Pyridoxal 5-phosphate  (cytoplasm)
   Genes: HP9810_RS02485 or WP_000261735.1
   Rhea 10227; KEGG R00174; MetaNetX MNXR103361

12. Pyridoxine Kinase, EC 2.7.1.35
   ATP + Pyridoxine → ADP + H+ + Pyridoxine 5-phosphate  (cytoplasm)
   Genes: HP9810_RS02485 or WP_000261735.1
   Rhea 25111; KEGG R01909; MetaNetX MNXR103362

Genes: HP9810_RS06630, WP_001117280.1, WP_001085578.1, HP9810_RS04885, 544405.3.1211.peg, 544405.3.1235.peg, 544405.3.548.peg, 544405.3.588.peg, 544405.3.1140_4.peg, 544405.3.969_4.peg, 544405.3.587_6.peg, HP9810_RS02485, WP_000261735.1

Subsystem: Vitamin B6 metabolism